Pathway: Biosynthesis of various plant secondary metabolites - Flavobacterium psychrophilum FPG3
KEGG pathway fpo00999
Organism: Flavobacterium psychrophilum FPG3 (Prokaryotes > Bacteria > Bacteroidota > Flavobacterium)
Projected from a reference pathway through KEGG orthologs, so not all of it need apply to this organism.
Only part of this genome's gene assignments is listed here.
Class: Metabolism > Biosynthesis of other secondary metabolites

[Reactions]
* L-Methionine => S-Adenosyl-L-methionine. Orthophosphate + Diphosphate + S-Adenosyl-L-methionine <=> ATP + L-Methionine + H2O (R00177, EC 2.5.1.6). Catalysed by S-adenosylmethionine synthetase: FPG3_01495.
